# Cardiolipin Biosynthesis CL(18:2(9Z,12Z)/18:0/22:5(4Z,7Z,10Z,13Z,16Z)/22:5(7Z,10Z,13Z,16Z,19Z)) (SMP0029327, PW030204)

Organism: Homo sapiens
Category: Metabolic

## Description
Cardiolipin (CL) is an important component of the inner mitochondrial membrane where it constitutes about 20% of the total lipid composition. It is essential for the optimal function of numerous enzymes that are involved in mitochondrial energy metabolism. (Wikipedia) Cardiolipin biosynthesis occurs mainly in the mitochondria, but there also exists an alternative synthesis route for CDP-diacylglycerol that takes place in the endoplasmic reticulum. This second route may supplement this pathway. All membrane-localized enzymes are coloured dark green in the image. First, dihydroxyacetone phosphate (or glycerone phosphate) from glycolysis is used by the cytosolic enzyme glycerol-3-phosphate dehydrogenase [NAD(+)] to synthesize sn-glycerol 3-phosphate. Second, the mitochondrial outer membrane enzyme glycerol-3-phosphate acyltransferase esterifies an acyl-group to the sn-1 position of sn-glycerol 3-phosphate to form 1-acyl-sn-glycerol 3-phosphate (lysophosphatidic acid or LPA). Third, the enzyme 1-acyl-sn-glycerol-3-phosphate acyltransferase converts LPA into phosphatidic acid (PA or 1,2-diacyl-sn-glycerol 3-phosphate) by esterifying an acyl-group to the sn-2 position of the glycerol backbone. PA is then transferred to the inner mitochondrial membrane to continue cardiolipin synthesis. Fourth, magnesium-dependent phosphatidate cytidylyltransferase catalyzes the conversion of PA into CDP-diacylglycerol. Fifth, CDP-diacylglycerol--glycerol-3-phosphate 3-phosphatidyltransferase synthesizes phosphatidylglycerophosphate (PGP). Sixth, phosphatidylglycerophosphatase and protein-tyrosine phosphatase dephosphorylates PGP to form phosphatidylglycerol (PG). Last, cardiolipin synthase catalyzes the synthesis of cardiolipin by transferring a phosphatidyl group from a second CDP-diacylglycerol to PG. It requires a divalent metal cation cofactor.

## Proteins
Phosphatidate cytidylyltransferase 2 (CDS2, O95674); Cardiolipin synthase (CRLS1, Q9UJA2); CDP-diacylglycerol--glycerol-3-phosphate 3-phosphatidyltransferase, mitochondrial (PGS1, Q32NB8); Glycerol-3-phosphate acyltransferase 1, mitochondrial (GPAM, Q9HCL2); Glycerol-3-phosphate dehydrogenase [NAD(+)], cytoplasmic (GPD1, P21695); Phosphatidylglycerophosphatase and protein-tyrosine phosphatase 1 (PTPMT1, Q8WUK0); 1-acyl-sn-glycerol-3-phosphate acyltransferase epsilon (AGPAT5, Q9NUQ2)

## Metabolites
CDP-DG(18:2(9Z,12Z)/18:0); CDP-DG(22:5(4Z,7Z,10Z,13Z,16Z)/22:5(7Z,10Z,13Z,16Z,19Z)); CL(18:2(9Z,12Z)/18:0/22:5(4Z,7Z,10Z,13Z,16Z)/22:5(7Z,10Z,13Z,16Z,19Z)); Coenzyme A; Cytidine monophosphate; Cytidine triphosphate; Dihydroxyacetone phosphate; Glycerol 3-phosphate; Hydrogen Ion; LPA(18:2(9Z,12Z)/0:0); Linoleoyl-CoA; NAD; NADH; PA(18:2(9Z,12Z)/18:0); PG(18:2(9Z,12Z)/18:0); PGP(18:2(9Z,12Z)/18:0); Phosphate; Pyrophosphate; Stearoyl-CoA; Water

## Steps
1. NADH + Dihydroxyacetone phosphate + Hydrogen Ion => NAD + Glycerol 3-phosphate; catalyst: Glycerol-3-phosphate dehydrogenase [NAD(+)], cytoplasmic (GPD1)
2. Linoleoyl-CoA + Glycerol 3-phosphate => Coenzyme A + LPA(18:2(9Z,12Z)/0:0); catalyst: Glycerol-3-phosphate acyltransferase 1, mitochondrial (GPAM)
3. Stearoyl-CoA + LPA(18:2(9Z,12Z)/0:0) => Coenzyme A + PA(18:2(9Z,12Z)/18:0); catalyst: 1-acyl-sn-glycerol-3-phosphate acyltransferase epsilon (AGPAT5)
4. Cytidine triphosphate + PA(18:2(9Z,12Z)/18:0) => CDP-DG(18:2(9Z,12Z)/18:0) + Pyrophosphate; catalyst: Phosphatidate cytidylyltransferase 2 (CDS2); EC 2.7.7.41
5. CDP-DG(18:2(9Z,12Z)/18:0) + Glycerol 3-phosphate => Cytidine monophosphate + PGP(18:2(9Z,12Z)/18:0); catalyst: CDP-diacylglycerol--glycerol-3-phosphate 3-phosphatidyltransferase, mitochondrial (PGS1); EC 2.7.8.5
6. Water + PGP(18:2(9Z,12Z)/18:0) => PG(18:2(9Z,12Z)/18:0) + Phosphate; catalyst: Phosphatidylglycerophosphatase and protein-tyrosine phosphatase 1 (PTPMT1)
7. PG(18:2(9Z,12Z)/18:0) + CDP-DG(22:5(4Z,7Z,10Z,13Z,16Z)/22:5(7Z,10Z,13Z,16Z,19Z)) => Cytidine monophosphate + CL(18:2(9Z,12Z)/18:0/22:5(4Z,7Z,10Z,13Z,16Z)/22:5(7Z,10Z,13Z,16Z,19Z)); catalyst: Cardiolipin synthase (CRLS1)

## Linked pathways
Glycolysis via Dihydroxyacetone phosphate

## References
PMID 16678169, PMID 21173190, PMID 22409430, PMID 18238778, PMID 16460752, PMID 24549054, PMID 7772607, PMID 14702039, PMID 17974005